Glycerolipid metabolism - Dehalococcoides mccartyi CBDB1
KEGG pathway deh00561
Organism: Dehalococcoides mccartyi CBDB1 (Prokaryotes > Bacteria > Chloroflexota > Dehalococcoides)
Genes are placed on KEGG's reference pathway by orthology. The organism may not use every step.
Class: Metabolism > Lipid metabolism

Reactions:
- 1-Acylglycerol => Glycerol. 1-Acylglycerol + H2O <=> Glycerol + Fatty acid (R01351, EC 3.1.1.23). Catalysed by acylglycerol lipase: cbdbA175.
- Acyl phosphate + sn-Glycerol 3-phosphate => 1-Acyl-sn-glycerol 3-phosphate. Acyl phosphate + sn-Glycerol 3-phosphate <=> 1-Acyl-sn-glycerol 3-phosphate + Orthophosphate (R12241, EC 2.3.1.275). Catalysed by acyl phosphate:glycerol-3-phosphate acyltransferase: cbdbA10, cbdbA1355, cbdbA1705, cbdbA924.
- Acyl-[acyl-carrier protein] => Acyl phosphate. Acyl-[acyl-carrier protein] + Orthophosphate <=> Acyl phosphate + Acyl-carrier protein (R12240, EC 2.3.1.274). Catalysed by phosphate acyltransferase: plsX (cbdbA517).
